Oliveira2022 - GSM Model of the Xylella fastidiosa’s_iMS508 (dfasasfa/Xyllela-ecModel-from-GECKO): Aminoacyl-tRNA biosynthesis
Organism: an organism or community that the file does not name
20 reactions and 22 genes.

- L-Isoleucine + ATP + tRNA(Ile) => Diphosphate + L-Isoleucyl-tRNA(Ile) + AMP in the cytoplasm. ATP+L-Isoleucine+tRNA(Ile)=>AMP+Diphosphate+L-Isoleucyl-tRNA(Ile) (EC 6.1.1.5), encoded by B9J09_RS02965. KEGG R03656.
- L-Tryptophan + tRNA(Trp) + ATP => Diphosphate + AMP + L-Tryptophanyl-tRNA(Trp) in the cytoplasm. ATP+L-Tryptophan+tRNA(Trp)=>AMP+Diphosphate+L-Tryptophanyl-tRNA(Trp) (EC 6.1.1.2), encoded by B9J09_RS01875. KEGG R03664.
- tRNA(Asp) + L-Aspartate + ATP => L-Aspartyl-tRNA(Asp) + Diphosphate + AMP in the cytoplasm. tRNA(Asp)+L-Aspartate+ATP=>L-Aspartyl-tRNA(Asp)+Diphosphate+AMP (EC 6.1.1.12, 6.1.1.23), encoded by B9J09_RS05670. KEGG R05577.
- tRNA(Tyr) + ATP + L-Tyrosine => Diphosphate + AMP + L-Tyrosyl-tRNA(Tyr) in the cytoplasm. ATP+L-Tyrosine+tRNA(Tyr)=>AMP+Diphosphate+L-Tyrosyl-tRNA(Tyr) (EC 6.1.1.1), encoded by B9J09_RS00720. KEGG R02918.
- L-Serine + tRNA(Ser) + ATP => Diphosphate + AMP + L-Seryl-tRNA(Ser) in the cytoplasm. ATP+L-Serine+tRNA(Ser)=>AMP+Diphosphate+L-Seryl-tRNA(Ser) (EC 6.1.1.11), encoded by serS [B9J09_RS03550]. KEGG R03662.
- tRNA(Asn) + L-Asparagine + ATP => Diphosphate + L-Asparaginyl-tRNA(Asn) + AMP in the cytoplasm. ATP+L-Asparagine+tRNA(Asn)=>AMP+Diphosphate+L-Asparaginyl-tRNA(Asn) (EC 6.1.1.22), encoded by B9J09_RS10945. KEGG R03648.
- tRNA(Met) + L-Methionine + ATP => Diphosphate + AMP + L-Methionyl-tRNA in the cytoplasm. ATP+L-Methionine+tRNA(Met)=>AMP+Diphosphate+L-Methionyl-tRNA (EC 6.1.1.10), encoded by B9J09_RS02155. KEGG R03659.
- tRNA(Val) + L-Valine + ATP => Diphosphate + L-Valyl-tRNA(Val) + AMP in the cytoplasm. ATP+L-Valine+tRNA(Val)=>AMP+Diphosphate+L-Valyl-tRNA(Val) (EC 6.1.1.9), encoded by B9J09_RS00560. KEGG R03665.
- Glycine + tRNA(Gly) + ATP => Diphosphate + Glycyl-tRNA(Gly) + AMP in the cytoplasm. ATP+Glycine+tRNA(Gly)=>AMP+Diphosphate+Glycyl-tRNA(Gly) (EC 6.1.1.14), encoded by B9J09_RS04875 and B9J09_RS04870. KEGG R03654.
- L-Phenylalanine + ATP + tRNA(Phe) => Diphosphate + AMP + L-Phenylalanyl-tRNA(Phe) in the cytoplasm. ATP+L-Phenylalanine+tRNA(Phe)=>AMP+Diphosphate+L-Phenylalanyl-tRNA(Phe) (EC 6.1.1.20), encoded by B9J09_RS10745 and B9J09_RS10750. KEGG R03660.
- L-Threonine + tRNA(Thr) + ATP => Diphosphate + AMP + L-Threonyl-tRNA(Thr) in the cytoplasm. ATP+L-Threonine+tRNA(Thr)=>AMP+Diphosphate+L-Threonyl-tRNA(Thr) (EC 6.1.1.3), encoded by thrS [B9J09_RS10770]. KEGG R03663.
- L-Glutamine + ATP + tRNA(Gln) => Glutaminyl-tRNA + Diphosphate + AMP in the cytoplasm. ATP+L-Glutamine+tRNA(Gln)=>AMP+Diphosphate+Glutaminyl-tRNA (EC 6.1.1.18), encoded by B9J09_RS08040. KEGG R03652.
- L-Leucine + ATP + tRNA(Leu) => Diphosphate + AMP + L-Leucyl-tRNA in the cytoplasm. ATP+L-Leucine+tRNA(Leu)=>AMP+Diphosphate+L-Leucyl-tRNA (EC 6.1.1.4), encoded by B9J09_RS04030. KEGG R03657.
- ATP + L-Arginine + tRNA(Arg) => Diphosphate + L-Arginyl-tRNA(Arg) + AMP in the cytoplasm. ATP+L-Arginine+tRNA(Arg)=>AMP+Diphosphate+L-Arginyl-tRNA(Arg) (EC 6.1.1.19), encoded by argS [B9J09_RS00630]. KEGG R03646.
- ATP + tRNA(Glu) + L-Glutamate => Diphosphate + L-Glutamyl-tRNA(Glu) + AMP in the cytoplasm. tRNA(Glu)+L-Glutamate+ATP=>L-Glutamyl-tRNA(Glu)+Diphosphate+AMP (EC 6.1.1.17, 6.1.1.24), encoded by B9J09_RS10390. KEGG R05578.
- L-Lysine + tRNA(Lys) + ATP => L-Lysyl-tRNA + Diphosphate + AMP in the cytoplasm. ATP+L-Lysine+tRNA(Lys)=>AMP+Diphosphate+L-Lysyl-tRNA (EC 6.1.1.6), encoded by B9J09_RS09135. KEGG R03658.
- L-Cysteine + tRNA(Cys) + ATP => Diphosphate + L-Cysteinyl-tRNA(Cys) + AMP in the cytoplasm. ATP+L-Cysteine+tRNA(Cys)=>AMP+Diphosphate+L-Cysteinyl-tRNA(Cys) (EC 6.1.1.16), encoded by B9J09_RS09625. KEGG R03650.
- tRNA(Pro) + ATP + L-Proline => Diphosphate + AMP + L-Prolyl-tRNA(Pro) in the cytoplasm. ATP+L-Proline+tRNA(Pro)=>AMP+Diphosphate+L-Prolyl-tRNA(Pro) (EC 6.1.1.15), encoded by B9J09_RS01940. KEGG R03661.
- L-Alanine + tRNA(Ala) + ATP => L-Alanyl-tRNA + Diphosphate + AMP in the cytoplasm. ATP+L-Alanine+tRNA(Ala)=>AMP+Diphosphate+L-Alanyl-tRNA (EC 6.1.1.7), encoded by B9J09_RS00520. KEGG R03038.
- L-Histidine + tRNA(His) + ATP => Diphosphate + L-Histidyl-tRNA(His) + AMP in the cytoplasm. ATP+L-Histidine+tRNA(His)=>AMP+Diphosphate+L-Histidyl-tRNA(His) (EC 6.1.1.21), encoded by B9J09_RS03810. KEGG R03655.